One subsystem of iBsu1147_modify (tibbdc/ecBSU1), a genome-scale metabolic model of Bacillus subtilis subsp. subtilis str. 168: 7 reactions and 10 genes.
The model file names no subsystems; reactions are grouped by the subsystem or pathway that their identifiers have in BiGG, VMH, KEGG or MetaCyc, so a group may be only a fragment of its pathway.

1. Acetyl-coenzyme A synthetase (EC 6.2.1.1)
   Acetate + ATP + CoA + H+ => Acetyl-CoA + AMP + Pyrophosphate  (cytosol)
   Genes: ytcI or acsA

2. Phosphate acetyltransferase (EC 2.3.1.8)
   Acetyl-CoA + H+ + Orthophosphate <=> Acetyl phosphate + CoA  (cytosol)
   Genes: pta

3. Acetate kinase (EC 2.7.2.1)
   Acetate + ATP + H+ => Acetyl phosphate + ADP  (cytosol)
   Genes: ackA

4. L-lactate dehydrogenase (EC 1.1.1.27)
   (S)-Lactate + NAD+ <=> H+ + NADH + Pyruvate  (cytosol)
   Genes: lctE

5. Pyruvate oxidase [ubiquinone, cytochrome] (EC 1.2.2.2)
   2 H+ + Oxygen + Orthophosphate + Pyruvate => Acetyl phosphate + CO2 + H2O2  (cytosol)
   Genes: poxB

6. (S)-Lactate acetaldehyde-lyase
   (S)-Lactate <=> Acetaldehyde + Formate  (cytosol)

7. Alcohol dehydrogenase (EC 1.1.1.1);alcohol dehydrogenase(BSU26970)
   Ethanol + NAD+ <=> Acetaldehyde + H+ + NADH  (cytosol)
   Genes: yogA or adhB or yhfP or adhA

Subsystem: Pyruvate metabolism